Pathway: Purine metabolism - Escherichia coli O145:H28 RM13516 (EHEC)
KEGG pathway ecoh00230
Organism: Escherichia coli O145:H28 RM13516 (EHEC) (Prokaryotes > Bacteria > Enterobacteria > Escherichia)
The steps and any description are KEGG's general ones. This genome's genes are matched to them by orthology.
Class: Metabolism > Nucleotide metabolism

De novo purine biosynthesis, PRPP + glutamine => IMP (module M00048, complete in this genome)
Step 1: 5-Phospho-alpha-D-ribose 1-diphosphate + L-Glutamine => 5-Phosphoribosylamine. 5-Phosphoribosylamine + Diphosphate + L-Glutamate <=> L-Glutamine + 5-Phospho-alpha-D-ribose 1-diphosphate + H2O (R01072, EC 2.4.2.14). Catalysed by amidophosphoribosyltransferase: purF (ECRM13516_3013).
Step 2: 5-Phosphoribosylamine => 5'-Phosphoribosylglycinamide. ATP + 5-Phosphoribosylamine + Glycine <=> ADP + Orthophosphate + 5'-Phosphoribosylglycinamide (R04144, EC 6.3.4.13). Catalysed by phosphoribosylamine---glycine ligase: purD (ECRM13516_4863).
Step 3: 5'-Phosphoribosylglycinamide => 5'-Phosphoribosyl-N-formylglycinamide. 10-Formyltetrahydrofolate + 5'-Phosphoribosylglycinamide <=> Tetrahydrofolate + 5'-Phosphoribosyl-N-formylglycinamide (R04325, EC 2.1.2.2). Catalysed by phosphoribosylglycinamide formyltransferase 1: purN (ECRM13516_3181). Alternatively: Formate + ATP + 5'-Phosphoribosylglycinamide <=> ADP + Orthophosphate + 5'-Phosphoribosyl-N-formylglycinamide (R06974, EC 6.3.1.21). Catalysed by phosphoribosylglycinamide formyltransferase 2: purT (ECRM13516_2260).
Step 4: 5'-Phosphoribosyl-N-formylglycinamide => 2-(Formamido)-N1-(5'-phosphoribosyl)acetamidine. ATP + 5'-Phosphoribosyl-N-formylglycinamide + L-Glutamine + H2O <=> ADP + Orthophosphate + 2-(Formamido)-N1-(5'-phosphoribosyl)acetamidine + L-Glutamate (R04463, EC 6.3.5.3). Catalysed by phosphoribosylformylglycinamidine synthase: purL (ECRM13516_3240).
Step 5: 2-(Formamido)-N1-(5'-phosphoribosyl)acetamidine => Aminoimidazole ribotide. ATP + 2-(Formamido)-N1-(5'-phosphoribosyl)acetamidine <=> ADP + Orthophosphate + Aminoimidazole ribotide (R04208, EC 6.3.3.1). Catalysed by phosphoribosylformylglycinamidine cyclo-ligase: purM (ECRM13516_3180).
Step 6: Aminoimidazole ribotide => 5-Carboxyamino-1-(5-phospho-D-ribosyl)imidazole. ATP + Aminoimidazole ribotide + HCO3- <=> ADP + Orthophosphate + 5-Carboxyamino-1-(5-phospho-D-ribosyl)imidazole (R07404, EC 6.3.4.18). Catalysed by 5-(carboxyamino)imidazole ribonucleotide synthase: purK (ECRM13516_0510).
Step 7: 5-Carboxyamino-1-(5-phospho-D-ribosyl)imidazole <=> 1-(5-Phospho-D-ribosyl)-5-amino-4-imidazolecarboxylate (R07405, EC 5.4.99.18). Catalysed by 5-(carboxyamino)imidazole ribonucleotide mutase: purE (ECRM13516_0511).
Step 8: 1-(5-Phospho-D-ribosyl)-5-amino-4-imidazolecarboxylate <=> 1-(5'-Phosphoribosyl)-5-amino-4-(N-succinocarboxamide)-imidazole. ATP + 1-(5-Phospho-D-ribosyl)-5-amino-4-imidazolecarboxylate + L-Aspartate <=> ADP + Orthophosphate + 1-(5'-Phosphoribosyl)-5-amino-4-(N-succinocarboxamide)-imidazole (R04591, EC 6.3.2.6). Catalysed by phosphoribosylaminoimidazole-succinocarboxamide synthase: purC (ECRM13516_3155).
Step 9: 1-(5'-Phosphoribosyl)-5-amino-4-(N-succinocarboxamide)-imidazole <=> 1-(5'-Phosphoribosyl)-5-amino-4-imidazolecarboxamide. 1-(5'-Phosphoribosyl)-5-amino-4-(N-succinocarboxamide)-imidazole <=> Fumarate + 1-(5'-Phosphoribosyl)-5-amino-4-imidazolecarboxamide (R04559, EC 4.3.2.2). Catalysed by adenylosuccinate lyase: purB (ECRM13516_1461).
Step 10: 1-(5'-Phosphoribosyl)-5-amino-4-imidazolecarboxamide => 1-(5'-Phosphoribosyl)-5-formamido-4-imidazolecarboxamide. 10-Formyltetrahydrofolate + 1-(5'-Phosphoribosyl)-5-amino-4-imidazolecarboxamide <=> Tetrahydrofolate + 1-(5'-Phosphoribosyl)-5-formamido-4-imidazolecarboxamide (R04560, EC 2.1.2.3). Catalysed by phosphoribosylaminoimidazolecarboxamide formyltransferase / IMP cyclohydrolase: purH (ECRM13516_4864).
Step 11: 1-(5'-Phosphoribosyl)-5-formamido-4-imidazolecarboxamide <=> IMP. IMP + H2O <=> 1-(5'-Phosphoribosyl)-5-formamido-4-imidazolecarboxamide (R01127, EC 3.5.4.10). Catalysed by phosphoribosylaminoimidazolecarboxamide formyltransferase / IMP cyclohydrolase: purH.

Adenine ribonucleotide degradation, AMP => Urate (module M00958, complete in this genome)
Step 1: AMP => IMP. Reaction R00181. No gene is listed for this step.
Step 2: IMP => Inosine. IMP + H2O <=> Inosine + Orthophosphate (R01126, EC 3.1.3.5, 3.1.3.-). Catalysed by 5'-nucleotidase: nagD (ECRM13516_0642); 5'/3'-nucleotidase: surE (ECRM13516_3461); 5'-nucleotidase / UDP-sugar diphosphatase: ushA (ECRM13516_0464); GMP/IMP 5'-nucleotidase: yrfG (ECRM13516_4139).
Step 3: From the substrate of step 1: AMP => Adenosine. AMP + H2O <=> Adenosine + Orthophosphate (R00183, EC 3.1.3.5). Catalysed by 5'-nucleotidase: nagD; 5'/3'-nucleotidase: surE; 5'-nucleotidase / UDP-sugar diphosphatase: ushA.
Step 4: Adenosine => Inosine. Adenosine + H2O <=> Inosine + Ammonia (R01560, EC 3.5.4.4). Catalysed by adenosine deaminase: add (ECRM13516_2017); purine-nucleoside/S-methyl-5'-thioadenosine phosphorylase / adenosine deaminase: ECRM13516_3277.
Step 5: Inosine <=> Hypoxanthine. Inosine + Orthophosphate <=> Hypoxanthine + alpha-D-Ribose 1-phosphate (R01863, EC 2.4.2.1). Catalysed by purine-nucleoside phosphorylase: deoD (ECRM13516_5419); purine-nucleoside/S-methyl-5'-thioadenosine phosphorylase / adenosine deaminase: ECRM13516_3277; purine/pyrimidine-nucleoside phosphorylase: yaiE (ECRM13516_0369).
Step 6: Hypoxanthine => Xanthine. Hypoxanthine + NAD+ + H2O <=> Xanthine + NADH + H+ (R01768, EC 1.17.1.4). Catalysed by xanthine dehydrogenase molybdenum-binding subunit: ECRM13516_3585; xanthine dehydrogenase YagR molybdenum-binding subunit: yagR (ECRM13516_0262); xanthine dehydrogenase YagS FAD-binding subunit: yagS (ECRM13516_0263); xanthine dehydrogenase FAD-binding subunit: ygeT (ECRM13516_3586); xanthine dehydrogenase iron-sulfur-binding subunit: ECRM13516_3587; xanthine dehydrogenase YagT iron-sulfur-binding subunit: yagT (ECRM13516_0264).
Step 7: Xanthine => Urate. Xanthine + NAD+ + H2O <=> Urate + NADH + H+ (R02103, EC 1.17.1.4). Catalysed by xanthine dehydrogenase molybdenum-binding subunit: ECRM13516_3585; xanthine dehydrogenase YagR molybdenum-binding subunit: yagR; xanthine dehydrogenase YagS FAD-binding subunit: yagS; xanthine dehydrogenase FAD-binding subunit: ygeT; xanthine dehydrogenase iron-sulfur-binding subunit: ECRM13516_3587; xanthine dehydrogenase YagT iron-sulfur-binding subunit: yagT.

Guanine ribonucleotide biosynthesis, IMP => GDP,GTP (module M00050, complete in this genome)
Step 1: IMP => Xanthosine 5'-phosphate. IMP + NAD+ + H2O <=> Xanthosine 5'-phosphate + NADH + H+ (R01130, EC 1.1.1.205). Catalysed by IMP dehydrogenase: guaB (ECRM13516_3191).
Step 2: Xanthosine 5'-phosphate => GMP. ATP + Xanthosine 5'-phosphate + Ammonia <=> AMP + Diphosphate + GMP (R01230, EC 6.3.5.2). Catalysed by GMP synthase (glutamine-hydrolysing): guaA (ECRM13516_3190). Alternatively: ATP + Xanthosine 5'-phosphate + L-Glutamine + H2O <=> AMP + Diphosphate + GMP + L-Glutamate (R01231, EC 6.3.5.2). Catalysed by GMP synthase (glutamine-hydrolysing): guaA.
Step 3: GMP <=> GDP. ATP + GMP <=> ADP + GDP (R00332, EC 2.7.4.8). Catalysed by guanylate kinase: gmk (ECRM13516_4437).
Step 4: GDP <=> GTP. ATP + GDP <=> ADP + GTP (R00330, EC 2.7.4.6). Catalysed by nucleoside-diphosphate kinase: ndk (ECRM13516_3204).

Adenine ribonucleotide biosynthesis, IMP => ADP,ATP (module M00049, complete in this genome)
Step 1: IMP => N6-(1,2-Dicarboxyethyl)-AMP. GTP + IMP + L-Aspartate <=> GDP + Orthophosphate + N6-(1,2-Dicarboxyethyl)-AMP (R01135, EC 6.3.4.4). Catalysed by adenylosuccinate synthase: purA (ECRM13516_5170).
Step 2: N6-(1,2-Dicarboxyethyl)-AMP => AMP. N6-(1,2-Dicarboxyethyl)-AMP <=> Fumarate + AMP (R01083, EC 4.3.2.2). Catalysed by adenylosuccinate lyase: purB.
Step 3: AMP <=> ADP. ATP + AMP <=> 2 ADP (R00127, EC 2.7.4.3). Catalysed by adenylate kinase: adk (ECRM13516_0458).
Step 4: ADP <=> ATP. ATP + NDP <=> ADP + Nucleoside triphosphate (R00331, EC 2.7.4.6). Catalysed by nucleoside-diphosphate kinase: ndk.

Deoxyribonucleotide biosynthesis, ADP/GDP/CDP/UDP => dATP/dGTP/dCTP/dUTP (module M00053, complete in this genome)
Step 1: ADP => dADP. dADP + Thioredoxin disulfide + H2O <=> Thioredoxin + ADP (R02017, EC 1.17.4.1). Catalysed by ribonucleoside-diphosphate reductase alpha chain: nrdA (ECRM13516_2932), nrdE (ECRM13516_3381); ribonucleoside-diphosphate reductase beta chain: nrdB (ECRM13516_2933), nrdF (ECRM13516_3382).
Step 2: dADP <=> dATP. ATP + dADP <=> ADP + dATP (R01137, EC 2.7.4.6). Catalysed by nucleoside-diphosphate kinase: ndk.
Step 3: New starting compound: GDP => dGDP. dGDP + Thioredoxin disulfide + H2O <=> GDP + Thioredoxin (R02019, EC 1.17.4.1). Catalysed by ribonucleoside-diphosphate reductase alpha chain: nrdA, nrdE; ribonucleoside-diphosphate reductase beta chain: nrdB, nrdF.
Step 4: dGDP <=> dGTP. ATP + dGDP <=> ADP + dGTP (R01857, EC 2.7.4.6). Catalysed by nucleoside-diphosphate kinase: ndk.
Step 5: New starting compound: CDP => dCDP. dCDP + Thioredoxin disulfide + H2O <=> Thioredoxin + CDP (R02024, EC 1.17.4.1). Catalysed by ribonucleoside-diphosphate reductase alpha chain: nrdA, nrdE; ribonucleoside-diphosphate reductase beta chain: nrdB, nrdF.
Step 6: dCDP => dCTP. ATP + dCDP <=> ADP + dCTP (R02326, EC 2.7.4.6). Catalysed by nucleoside-diphosphate kinase: ndk.
Step 7: New starting compound: UDP => dUDP. dUDP + Thioredoxin disulfide + H2O <=> Thioredoxin + UDP (R02018, EC 1.17.4.1). Catalysed by ribonucleoside-diphosphate reductase alpha chain: nrdA, nrdE; ribonucleoside-diphosphate reductase beta chain: nrdB, nrdF.
Step 8: dUDP => dUTP. ATP + dUDP <=> ADP + dUTP (R02331, EC 2.7.4.6). Catalysed by nucleoside-diphosphate kinase: ndk.

Guanine ribonucleotide degradation, GMP => Urate (module M00959, complete in this genome)
Step 1: GMP => Guanosine. GMP + H2O <=> Guanosine + Orthophosphate (R01227, EC 3.1.3.5, 3.1.3.-). Catalysed by 5'-nucleotidase: nagD; 5'/3'-nucleotidase: surE; 5'-nucleotidase / UDP-sugar diphosphatase: ushA; GMP/IMP 5'-nucleotidase: yrfG.
Step 2: Guanosine <=> Guanine. Guanosine + Orthophosphate <=> Guanine + alpha-D-Ribose 1-phosphate (R02147, EC 2.4.2.1). Catalysed by purine-nucleoside phosphorylase: deoD; purine-nucleoside/S-methyl-5'-thioadenosine phosphorylase / adenosine deaminase: ECRM13516_3277; purine/pyrimidine-nucleoside phosphorylase: yaiE.
Step 3: Guanine => Xanthine. Guanine + H2O <=> Xanthine + Ammonia (R01676, EC 3.5.4.3). Catalysed by guanine deaminase: ygfP (ECRM13516_3602).
Step 4: Xanthine => Urate. Reaction R02103 (ECRM13516_3585, yagR, yagS, ygeT, ECRM13516_3587, yagT), as in step 7 of module M00958.

Further reactions
5-Hydroxyisourate => 5-Hydroxy-2-oxo-4-ureido-2,5-dihydro-1H-imidazole-5-carboxylate. 5-Hydroxyisourate + H2O <=> 5-Hydroxy-2-oxo-4-ureido-2,5-dihydro-1H-imidazole-5-carboxylate (R06601, EC 3.5.2.17). Catalysed by 5-hydroxyisourate hydrolase: ECRM13516_2452.
(S)-Allantoin <=> Allantoate. (S)-Allantoin + H2O <=> Allantoate (R02425, EC 3.5.2.5). Catalysed by allantoinase: ECRM13516_0500.
D-Ribose 5-phosphate => 5-Phospho-alpha-D-ribose 1-diphosphate. ATP + D-Ribose 5-phosphate <=> AMP + 5-Phospho-alpha-D-ribose 1-diphosphate (R01049, EC 2.7.6.1). Catalysed by ribose-phosphate pyrophosphokinase: prsA (ECRM13516_1534).
1-(5'-Phosphoribosyl)-5-amino-4-imidazolecarboxamide <=> 5-Amino-4-imidazolecarboxyamide. 1-(5'-Phosphoribosyl)-5-amino-4-imidazolecarboxamide + Diphosphate <=> 5-Amino-4-imidazolecarboxyamide + 5-Phospho-alpha-D-ribose 1-diphosphate (R04378, EC 2.4.2.7). Catalysed by adenine phosphoribosyltransferase: apt (ECRM13516_0453).
AMP => Adenine. AMP + H2O <=> Adenine + D-Ribose 5-phosphate (R00182, EC 3.2.2.4). Catalysed by AMP nucleosidase: amn (ECRM13516_2541); pyrimidine/purine-5'-nucleotide nucleosidase: ygdH (ECRM13516_3522).
Adenine => Hypoxanthine. Adenine + H2O <=> Hypoxanthine + Ammonia (R01244, EC 3.5.4.2). Catalysed by adenine deaminase: yicP (ECRM13516_4515).
Hypoxanthine => IMP. IMP + Diphosphate <=> Hypoxanthine + 5-Phospho-alpha-D-ribose 1-diphosphate (R01132, EC 2.4.2.8). Catalysed by hypoxanthine phosphoribosyltransferase: hpt (ECRM13516_0131).
Adenine <=> Deoxyadenosine. Deoxyadenosine + Orthophosphate <=> Adenine + 2-Deoxy-D-ribose 1-phosphate (R02557, EC 2.4.2.1). Catalysed by purine-nucleoside phosphorylase: deoD.
dAMP <=> dADP. ATP + dAMP <=> ADP + dADP (R01547, EC 2.7.4.3). Catalysed by adenylate kinase: adk.
dAMP <=> Deoxyadenosine. dAMP + H2O <=> Deoxyadenosine + Orthophosphate (R02088, EC 3.1.3.5, 3.1.3.89). Catalysed by 5'-nucleotidase: nagD; 5'/3'-nucleotidase: surE; 5'-nucleotidase: ECRM13516_2820, ECRM13516_5353; 5'-deoxynucleotidase: yfbR (ECRM13516_2991); 5'-nucleotidase / UDP-sugar diphosphatase: ushA.
Deoxyadenosine => Deoxyinosine. Deoxyadenosine + H2O <=> Deoxyinosine + Ammonia (R02556, EC 3.5.4.4). Catalysed by adenosine deaminase: add.
Deoxyinosine <=> Hypoxanthine. Deoxyinosine + Orthophosphate <=> Hypoxanthine + 2-Deoxy-D-ribose 1-phosphate (R02748, EC 2.4.2.1). Catalysed by purine-nucleoside phosphorylase: deoD.
AMP <=> Adenine. AMP + Diphosphate <=> Adenine + 5-Phospho-alpha-D-ribose 1-diphosphate (R00190, EC 2.4.2.7). Catalysed by adenine phosphoribosyltransferase: apt.
Inosine <=> IMP. ATP + Inosine <=> ADP + IMP (R01131, EC 2.7.1.73). Catalysed by inosine kinase: gsk (ECRM13516_0461).
Adenosine <=> Adenine. Adenosine + Orthophosphate <=> Adenine + alpha-D-Ribose 1-phosphate (R01561, EC 2.4.2.1). Catalysed by purine-nucleoside phosphorylase: deoD; purine-nucleoside/S-methyl-5'-thioadenosine phosphorylase / adenosine deaminase: ECRM13516_3277; purine/pyrimidine-nucleoside phosphorylase: yaiE.
Xanthine => Xanthosine 5'-phosphate. Xanthosine 5'-phosphate + Diphosphate <=> Xanthine + 5-Phospho-alpha-D-ribose 1-diphosphate (R02142, EC 2.4.2.22, 2.4.2.8). Catalysed by hypoxanthine phosphoribosyltransferase: hpt; xanthine phosphoribosyltransferase: gpt (ECRM13516_0247).
Xanthosine 5'-phosphate => Xanthosine. Xanthosine 5'-phosphate + H2O <=> Xanthosine + Orthophosphate (R02719, EC 3.1.3.5). Catalysed by 5'-nucleotidase: nagD; 5'/3'-nucleotidase: surE; 5'-nucleotidase / UDP-sugar diphosphatase: ushA.
Xanthosine <=> Xanthine. Xanthosine + Orthophosphate <=> Xanthine + alpha-D-Ribose 1-phosphate (R02297, EC 2.4.2.1). Catalysed by purine-nucleoside phosphorylase: deoD; purine/pyrimidine-nucleoside phosphorylase: yaiE.
Allantoate => (S)-Ureidoglycine. Allantoate + H2O <=> (S)-Ureidoglycine + Ammonia + CO2 (R02423, EC 3.5.3.9). Catalysed by allantoate deiminase: ylbB (ECRM13516_0505).
(S)-Ureidoglycine => (S)-Ureidoglycolate. (S)-Ureidoglycine + H2O <=> (S)-Ureidoglycolate + Ammonia (R05554, EC 3.5.3.26). Catalysed by (S)-ureidoglycine aminohydrolase: ylbA (ECRM13516_0504).
(S)-Ureidoglycolate <=> Urea + Glyoxylate. (S)-Ureidoglycolate <=> Glyoxylate + Urea (R00776, EC 4.3.2.3). Catalysed by ureidoglycolate lyase: ybbT (ECRM13516_0494).
Urea => HCO3- + Ammonia. Urea + 2 H2O <=> HCO3- + 2 Ammonia (R13420, EC 3.5.1.5). Catalysed by urease subunit alpha: ureC (ECRM13516_1182); urease subunit beta: ureB (ECRM13516_1181); urease subunit gamma: ureA (ECRM13516_1180).
(S)-Ureidoglycolate => Oxalureate. (S)-Ureidoglycolate + NAD+ <=> Oxalureate + NADH + H+ (R02935, EC 1.1.1.350). Catalysed by ureidoglycolate dehydrogenase (NAD+): ylbC (ECRM13516_0506).
Carbamoyl phosphate => HCO3- + Ammonia. ATP + Ammonia + HCO3- <=> ADP + Carbamoyl phosphate + H2O (R00150, EC 2.7.2.2). Catalysed by carbamate kinase: yahI (ECRM13516_0300), arcC (ECRM13516_0509), yqeA (ECRM13516_3593).
(S)-Ureidoglycolate => Oxalureate. (S)-Ureidoglycolate + NADP+ <=> Oxalureate + NADPH + H+ (R02936, EC 1.1.1.154). Catalysed by ureidoglycolate dehydrogenase (NAD+): ylbC.
P1,P4-Bis(5'-adenosyl)tetraphosphate => ADP. P1,P4-Bis(5'-adenosyl)tetraphosphate + H2O <=> 2 ADP (R00125, EC 3.6.1.41). Catalysed by bis(5'-nucleosyl)-tetraphosphatase (symmetrical): apaH (ECRM13516_0054).
ATP => AMP. ATP + H2O <=> AMP + Diphosphate (R00087, EC 3.6.1.9). Catalysed by nucleoside triphosphate diphosphatase: mazG (ECRM13516_3505).
ATP => 3',5'-Cyclic AMP. ATP <=> 3',5'-Cyclic AMP + Diphosphate (R00089, EC 4.6.1.1). Catalysed by adenylate cyclase, class 1: cyaA (ECRM13516_4653).
3',5'-Cyclic AMP => AMP. 3',5'-Cyclic AMP + H2O <=> AMP (R00191, EC 3.1.4.53). Catalysed by 3',5'-cyclic-AMP phosphodiesterase: icc (ECRM13516_3801).
ATP => dATP. ATP + Formate <=> dATP + CO2 + H2O (R11634, EC 1.1.98.6). Catalysed by ribonucleoside-triphosphate reductase (formate): nrdD (ECRM13516_5110).
GMP => IMP. IMP + Ammonia + NADP+ <=> GMP + NADPH + H+ (R01134, EC 1.7.1.7). Catalysed by GMP reductase: guaC (ECRM13516_0110).
GMP <=> Guanosine. ATP + Guanosine <=> ADP + GMP (R01228, EC 2.7.1.73). Catalysed by inosine kinase: gsk.
Guanine => GMP. GMP + Diphosphate <=> Guanine + 5-Phospho-alpha-D-ribose 1-diphosphate (R01229, EC 2.4.2.22, 2.4.2.8). Catalysed by hypoxanthine phosphoribosyltransferase: hpt; xanthine phosphoribosyltransferase: gpt.
dGTP => dGMP. dGTP + H2O <=> dGMP + Diphosphate (R01855, EC 3.6.1.-). Catalysed by XTP/dITP diphosphohydrolase: yggV (ECRM13516_3683).
dGMP <=> Deoxyguanosine. dGMP + H2O <=> Deoxyguanosine + Orthophosphate (R01968, EC 3.1.3.5, 3.1.3.89). Catalysed by 5'-nucleotidase: nagD; 5'/3'-nucleotidase: surE; 5'-nucleotidase: ECRM13516_2820, ECRM13516_5353; 5'-deoxynucleotidase: yfbR; 5'-nucleotidase / UDP-sugar diphosphatase: ushA.
dGMP <=> dGDP. ATP + dGMP <=> ADP + dGDP (R02090, EC 2.7.4.8). Catalysed by guanylate kinase: gmk.
N6-Succino-2-amino-2'-deoxyadenylate => dZMP. N6-Succino-2-amino-2'-deoxyadenylate <=> dZMP + Fumarate (R12851, EC 4.3.2.2). Catalysed by adenylosuccinate lyase: purB.
dZMP => dZDP. dZMP + ATP <=> dZDP + ADP (R12852, EC 2.7.4.8). Catalysed by guanylate kinase: gmk.
dZDP => dZTP. dZDP + ATP <=> dZTP + ADP (R12853, EC 2.7.4.6). Catalysed by nucleoside-diphosphate kinase: ndk.
Deoxyguanosine <=> Guanine. Deoxyguanosine + Orthophosphate <=> Guanine + 2-Deoxy-D-ribose 1-phosphate (R01969, EC 2.4.2.1). Catalysed by purine-nucleoside phosphorylase: deoD.
dGTP => Deoxyguanosine. dGTP + H2O <=> Deoxyguanosine + Triphosphate (R01856, EC 3.1.5.1). Catalysed by dGTPase: dgt (ECRM13516_0170).
GTP => GMP. GTP + H2O <=> GMP + Diphosphate (R00426, EC 3.6.1.9). Catalysed by nucleoside triphosphate diphosphatase: mazG.
GTP => Guanosine 3'-diphosphate 5'-triphosphate. ATP + GTP <=> AMP + Guanosine 3'-diphosphate 5'-triphosphate (R00429, EC 2.7.6.5). Catalysed by GTP pyrophosphokinase: relA (ECRM13516_3508); GTP diphosphokinase / guanosine-3',5'-bis(diphosphate) 3'-diphosphatase: spoT (ECRM13516_4439).
Guanosine 3'-diphosphate 5'-triphosphate <=> Guanosine 3',5'-bis(diphosphate). Guanosine 3'-diphosphate 5'-triphosphate + H2O <=> Guanosine 3',5'-bis(diphosphate) + Orthophosphate (R03409, EC 3.6.1.11, 3.6.1.40). Catalysed by exopolyphosphatase / guanosine-5'-triphosphate,3'-diphosphate pyrophosphatase: ppx (ECRM13516_3183), gppA (ECRM13516_4623).
Guanosine 3',5'-bis(diphosphate) <=> GDP. Guanosine 3',5'-bis(diphosphate) + H2O <=> GDP + Diphosphate (R00336, EC 3.1.7.2). Catalysed by GTP diphosphokinase / guanosine-3',5'-bis(diphosphate) 3'-diphosphatase: spoT.
GTP => 3',5'-Cyclic GMP. GTP <=> 3',5'-Cyclic GMP + Diphosphate (R00434, EC 4.6.1.1). Catalysed by adenylate cyclase, class 1: cyaA.
GTP => dGTP. GTP + Formate <=> dGTP + CO2 + H2O (R11633, EC 1.1.98.6). Catalysed by ribonucleoside-triphosphate reductase (formate): nrdD.
ITP => IDP. ITP + H2O <=> IDP + Orthophosphate (R00719, EC 3.6.1.73). Catalysed by inosine/xanthosine triphosphatase: yjjX (ECRM13516_5434).
IDP <=> ITP. ATP + IDP <=> ADP + ITP (R00722, EC 2.7.4.6). Catalysed by nucleoside-diphosphate kinase: ndk.
ITP => IMP. ITP + H2O <=> IMP + Diphosphate (R00720, EC 3.6.1.66). Catalysed by XTP/dITP diphosphohydrolase: yggV; nucleoside triphosphate diphosphatase: mazG.
ADP-ribose => D-Ribose 5-phosphate. ADP-ribose + H2O <=> AMP + D-Ribose 5-phosphate (R01054, EC 3.6.1.13, 3.6.1.-). Catalysed by ADP-ribose diphosphatase: nudF (ECRM13516_3803); ADP compounds hydrolase: nudE (ECRM13516_4137).
alpha-D-Ribose 1-phosphate <=> D-Ribose 5-phosphate (R01057, EC 5.4.2.2, 5.4.2.7). Catalysed by phosphoglucomutase: pgm (ECRM13516_0658); phosphopentomutase: ECRM13516_4120, deoB (ECRM13516_5418).
XTP => Xanthosine 5'-phosphate. XTP + H2O <=> Xanthosine 5'-phosphate + Diphosphate (R02720, EC 3.6.1.66). Catalysed by XTP/dITP diphosphohydrolase: yggV.
dIDP <=> dITP. ATP + dIDP <=> ADP + dITP (R03530, EC 2.7.4.6). Catalysed by nucleoside-diphosphate kinase: ndk.
dITP => 2'-Deoxyinosine 5'-phosphate. dITP + H2O <=> 2'-Deoxyinosine 5'-phosphate + Diphosphate (R03531, EC 3.6.1.66). Catalysed by XTP/dITP diphosphohydrolase: yggV.
2',3'-Cyclic AMP => 3'-AMP. 2',3'-Cyclic AMP + H2O <=> 3'-AMP (R03537, EC 3.1.4.16). Catalysed by 2',3'-cyclic-nucleotide 2'-phosphodiesterase / 3'-nucleotidase: cpdB (ECRM13516_5133).
3'-AMP => Adenosine. 3'-AMP + H2O <=> Adenosine + Orthophosphate (R01562, EC 3.1.3.6). Catalysed by 2',3'-cyclic-nucleotide 2'-phosphodiesterase / 3'-nucleotidase: cpdB; 5'/3'-nucleotidase: surE.
2',3'-Cyclic GMP => Guanosine 3'-phosphate. 2',3'-Cyclic GMP + H2O <=> Guanosine 3'-phosphate (R05135, EC 3.1.4.16). Catalysed by 2',3'-cyclic-nucleotide 2'-phosphodiesterase / 3'-nucleotidase: cpdB.
Guanosine 3'-phosphate => Guanosine. Guanosine 3'-phosphate + H2O <=> Guanosine + Orthophosphate (R02148, EC 3.1.3.6). Catalysed by 2',3'-cyclic-nucleotide 2'-phosphodiesterase / 3'-nucleotidase: cpdB; 5'/3'-nucleotidase: surE.
Sulfate => Adenylyl sulfate. ATP + Sulfate <=> Diphosphate + Adenylyl sulfate (R00529, EC 2.7.7.4). Catalysed by sulfate adenylyltransferase subunit 1: cysN (ECRM13516_3469); sulfate adenylyltransferase subunit 2: cysD (ECRM13516_3470).
Adenylyl sulfate => 3'-Phosphoadenylyl sulfate. ATP + Adenylyl sulfate <=> ADP + 3'-Phosphoadenylyl sulfate (R00509, EC 2.7.1.25). Catalysed by adenylylsulfate kinase: cysC (ECRM13516_3468).

Compounds on the reference map, across all species
ATP; ADP; CO2; Ammonia; AMP; GDP; Glycine; DNA; GTP; RNA; Glyoxylate; 3'-Phosphoadenylyl sulfate; Adenosine 3',5'-bisphosphate; Sulfate; L-Glutamine; ITP; Urea; IDP; D-Ribose 5-phosphate; 5-Phospho-alpha-D-ribose 1-diphosphate; IMP; dATP; GMP; Adenine; Carbamoyl phosphate; dADP; Oxalate; Adenosine; Adenylyl sulfate; Guanine; Hypoxanthine; dGTP; HCO3-; Inosine; ADP-ribose; Deoxyguanosine; dAMP; dGDP; dGMP; Urate; Xanthine; Guanosine; Allantoate; Deoxyadenosine; 3',5'-Cyclic AMP; (S)-Ureidoglycolate; alpha-D-Ribose 1-phosphate; Xanthosine 5'-phosphate; XTP; Oxalureate; 3',5'-Cyclic GMP; Guanosine 3',5'-bis(diphosphate); P1,P4-Bis(5'-adenosyl)tetraphosphate; P1,P4-Bis(5'-guanosyl) tetraphosphate; dIDP; dITP; 3'-AMP; Oxamate; Xanthosine; (S)-Ureidoglycine; (R)(-)-Allantoin; (S)-Allantoin; 2',3'-Cyclic AMP; N-Formiminoglycine; 5-Phosphoribosylamine; Aminoimidazole ribotide; Adenosine tetraphosphate; Inosine 5'-tetraphosphate; N6-(1,2-Dicarboxyethyl)-AMP; 5'-Phosphoribosylglycinamide; 5-Amino-4-imidazolecarboxyamide; 5'-Phosphoribosyl-N-formylglycinamide; P1,P4-Bis(5'-xanthosyl) tetraphosphate; Guanosine 3'-diphosphate 5'-triphosphate; 2-(Formamido)-N1-(5'-phosphoribosyl)acetamidine; 1-(5'-Phosphoribosyl)-5-amino-4-imidazolecarboxamide; 1-(5'-Phosphoribosyl)-5-formamido-4-imidazolecarboxamide; 1-(5-Phospho-D-ribosyl)-5-amino-4-imidazolecarboxylate; 1-(5'-Phosphoribosyl)-5-amino-4-(N-succinocarboxamide)-imidazole; 5-Aminoimidazole; Deoxyinosine; Urate-3-ribonucleoside; 5-Ureido-4-imidazole carboxylate; 5-Amino-4-imidazole carboxylate; Acetyl adenylate; Guanosine 3'-phosphate; 2',3'-Cyclic GMP; Imidazolone; 2'-Deoxyinosine 5'-phosphate; P1,P3-Bis(5'-adenosyl) triphosphate; 5'-Benzoylphosphoadenosine; 5'-Butyrylphosphoinosine; 5-Hydroxyisourate; 5-Hydroxy-2-oxo-4-ureido-2,5-dihydro-1H-imidazole-5-carboxylate; 5-Carboxyamino-1-(5-phospho-D-ribosyl)imidazole; N6-Succino-2-amino-2'-deoxyadenylate; dZMP; dZDP; dZTP; 8-Hydroxyadenine; 2,8-Dihydroxyadenine

Modules complete in this genome
De novo purine biosynthesis, PRPP + glutamine => IMP (M00048)
Adenine ribonucleotide biosynthesis, IMP => ADP,ATP (M00049)
Guanine ribonucleotide biosynthesis, IMP => GDP,GTP (M00050)
Deoxyribonucleotide biosynthesis, ADP/GDP/CDP/UDP => dATP/dGTP/dCTP/dUTP (M00053)
PRPP biosynthesis, ribose-5P => PRPP (M00005)
Guanine ribonucleotide degradation, GMP => Urate (M00959)
Adenine ribonucleotide degradation, AMP => Urate (M00958)

Related pathways
Pentose phosphate pathway; Arginine biosynthesis; Alanine, aspartate and glutamate metabolism; Glycine, serine and threonine metabolism; Histidine metabolism; Glyoxylate and dicarboxylate metabolism; Thiamine metabolism; Riboflavin metabolism; Folate biosynthesis
